Path2Models BMID000000140869: Polyketide sugar unit biosynthesis
Organism: Mycobacterium marinum (strain ATCC BAA-535 / M)
4 reactions and 10 genes.
The model assigns no subsystems; reactions are grouped by the KEGG pathway of their KEGG reaction, so a group may be only a fragment of its pathway. Arrows are two-way because the pipeline did not curate directions.

reaction | equation | compartment | EC | gene rule | PMID
dTDP-6-deoxy-L-talose:NADP+ 4-oxidoreductase | H(+) + dTDP-4-dehydro-6-deoxy-L-mannose(2-) + NADPH <=> NADP(+) + dTDP-6-deoxy-beta-L-mannose | intracellular | 1.1.1.133, 1.1.1.134 | MMAR_1275 or MetaCyc_GJOB_1281_MONOMER | -
dTDP-4-dehydro-6-deoxy-D-glucose 3,5-epimerase | dTDP-4-dehydro-6-deoxy-L-mannose(2-) <=> dTDP-4-dehydro-6-deoxy-alpha-D-glucose | intracellular | 5.1.3.13 | MMAR_1081 or MetaCyc_GJOB_1085_MONOMER | -
dTDPglucose 4,6-hydro-lyase | H2O + dTDP-4-dehydro-6-deoxy-alpha-D-glucose <=> dTDP-alpha-D-glucose | intracellular | 4.2.1.46 | MMAR_1082 or MMAR_5346 or MetaCyc_GJOB_1086_MONOMER or MetaCyc_GJOB_5396_MONOMER | -
dTTP:alpha-D-glucose-1-phosphate thymidylyltransferase | H(+) + diphosphate(3-) + dTDP-alpha-D-glucose <=> H(+) + dTTP(3-) + alpha-D-glucose 1-phosphate(2-) | intracellular | 2.7.7.24, 2.7.7.33 | MMAR_0606 or MetaCyc_GJOB_607_MONOMER | -